output_orthofinder_from_CFT073 (PaulineGHG/aucomana): L-lysine biosynthesis II
Organism: an organism or community that the file does not name
6 reactions and 9 genes.

1. Aspartate-semialdehyde dehydrogenase
   NADP+ + L-aspartate 4-semialdehyde + phosphate <-> L-aspartyl-4-phosphate + NADPH + H+  (cytosol)
   Genes: UTI89_C3942

2. Lysine-sensitive aspartokinase III
   L-aspartate + ATP -> L-aspartyl-4-phosphate + ADP  (cytosol)
   Genes: (UTI89_C0002) or (UTI89_C4592)

3. Diaminopimelate epimerase
   L,L-diaminopimelate <-> meso-diaminopimelate  (cytosol)
   Genes: UTI89_C4372

4. Diaminopimelate decarboxylase
   meso-diaminopimelate + H+ -> L-lysine + CO2  (cytosol)
   Genes: UTI89_C3242

5. Dihydrodipicolinate synthase
   pyruvate + L-aspartate 4-semialdehyde -> (2S,4S)-4-hydroxy-2,3,4,5-tetrahydrodipicolinate + H2O + H+  (cytosol)
   Genes: (UTI89_C2805) or (UTI89_C3975 and UTI89_C0679)

6. Dihydrodipicolinate reductase
   (2S,4S)-4-hydroxy-2,3,4,5-tetrahydrodipicolinate + NAD(P)H + H+ -> (S)-2,3,4,5-tetrahydrodipicolinate + NAD(P)+ + H2O  (cytosol)
   Genes: UTI89_C0034

Genes: UTI89_C3942, UTI89_C0002, UTI89_C4592, UTI89_C3242, UTI89_C4372, UTI89_C2805, UTI89_C3975, UTI89_C0679, UTI89_C0034